Transport, periplasmatic in Escherichia coli O104 H4 str 2009EL 2050 (part 3 of 5)
Subsystem of AGORA2 Escherichia coli O104 H4 str 2009EL 2050, a genome-scale metabolic model of Escherichia coli O104 H4 str 2009EL 2050, version 2.01. It holds 1165 reactions.

457. beta-glucuronidase reaction product export Dihydroxyvoriconazole, periplasmatic
   Dihydroxyvoriconazole [cytosol] => Dihydroxyvoriconazole [periplasm]

458. Dihydroxyvoriconazole diffusion extracellular to periplasm
   Dihydroxyvoriconazole [extracellular space] <=> Dihydroxyvoriconazole [periplasm]

459. 2-deoxy-D-ribose diffusion extracellular to periplasm
   2-deoxy-D-ribose [extracellular space] <=> 2-deoxy-D-ribose [periplasm]

460. Deoxyribose transport via ABC system, periplasmatic
   ATP [cytosol] + 2-deoxy-D-ribose [periplasm] + H2O [cytosol] => ADP [cytosol] + 2-deoxy-D-ribose [cytosol] + H+ [cytosol] + phosphate [cytosol]

461. Deoxyuridine diffusion extracellular to periplasm
   Deoxyuridine [extracellular space] <=> Deoxyuridine [periplasm]

462. deoxyuridine transport in via proton symport, periplasmatic
   Deoxyuridine [periplasm] + H+ [periplasm] => Deoxyuridine [cytosol] + H+ [cytosol]

463. Dextrorphan O-Glucuronide diffusion extracellular to periplasm
   Dextrorphan O-Glucuronide [extracellular space] <=> Dextrorphan O-Glucuronide [periplasm]

464. Glucuronate transport in via proton symport Dextrorphan O-Glucuronide, periplasmatic
   Dextrorphan O-Glucuronide [periplasm] + H+ [periplasm] => Dextrorphan O-Glucuronide [cytosol] + H+ [cytosol]

465. beta-glucuronidase reaction product export Dextrorphan, periplasmatic
   Dextrorphan [cytosol] => Dextrorphan [periplasm]

466. Dextrorphan diffusion extracellular to periplasm
   Dextrorphan [extracellular space] <=> Dextrorphan [periplasm]

467. Efavirenz Glucuronide diffusion extracellular to periplasm
   Efavirenz Glucuronide [extracellular space] <=> Efavirenz Glucuronide [periplasm]

468. Glucuronate transport in via proton symport Efavirenz Glucuronide, periplasmatic
   Efavirenz Glucuronide [periplasm] + H+ [periplasm] => Efavirenz Glucuronide [cytosol] + H+ [cytosol]

469. beta-glucuronidase reaction product export Efavirenz, periplasmatic
   Efavirenz [cytosol] => Efavirenz [periplasm]

470. Efavirenz diffusion extracellular to periplasm
   Efavirenz [extracellular space] <=> Efavirenz [periplasm]

471. Eltrombopag Glucuronide (M2) diffusion extracellular to periplasm
   Eltrombopag Glucuronide (M2) [extracellular space] <=> Eltrombopag Glucuronide (M2) [periplasm]

472. Glucuronate transport in via proton symport Eltrombopag Glucuronide (M2), periplasmatic
   Eltrombopag Glucuronide (M2) [periplasm] + H+ [periplasm] => Eltrombopag Glucuronide (M2) [cytosol] + H+ [cytosol]

473. Eltrombopag M3 (Glucuronide Conjugate) diffusion extracellular to periplasm
   Eltrombopag M3 (Glucuronide Conjugate) [extracellular space] <=> Eltrombopag M3 (Glucuronide Conjugate) [periplasm]

474. Glucuronate transport in via proton symport Eltrombopag M3 (Glucuronide Conjugate), periplasmatic
   Eltrombopag M3 (Glucuronide Conjugate) [periplasm] + H+ [periplasm] => Eltrombopag M3 (Glucuronide Conjugate) [cytosol] + H+ [cytosol]

475. Eltrombopag M4 (Glucuronide Conjugate) diffusion extracellular to periplasm
   Eltrombopag M4 (Glucuronide Conjugate) [extracellular space] <=> Eltrombopag M4 (Glucuronide Conjugate) [periplasm]

476. Glucuronate transport in via proton symport Eltrombopag M4 (Glucuronide Conjugate), periplasmatic
   Eltrombopag M4 (Glucuronide Conjugate) [periplasm] + H+ [periplasm] => Eltrombopag M4 (Glucuronide Conjugate) [cytosol] + H+ [cytosol]

477. beta-glucuronidase reaction product export Eltrombopag, periplasmatic
   Eltrombopag [cytosol] => Eltrombopag [periplasm]

478. Eltrombopag diffusion extracellular to periplasm
   Eltrombopag [extracellular space] <=> Eltrombopag [periplasm]

479. 17beta-estradiol 3-glucosiduronic acid diffusion extracellular to periplasm
   17beta-estradiol 3-glucosiduronic acid [extracellular space] <=> 17beta-estradiol 3-glucosiduronic acid [periplasm]

480. Glucuronate transport in via proton symport estradiol-17-glucuronide, periplasmatic
   17beta-estradiol 3-glucosiduronic acid [periplasm] + H+ [periplasm] => 17beta-estradiol 3-glucosiduronic acid [cytosol] + H+ [cytosol]

481. beta-glucuronidase reaction product export estradiol, periplasmatic
   Estradiol c [cytosol] => Estradiol c [periplasm]

482. estradiol diffusion extracellular to periplasm
   Estradiol c [extracellular space] <=> Estradiol c [periplasm]

483. 16-Glucuronide-estriol diffusion extracellular to periplasm
   16-Glucuronide-estriol [extracellular space] <=> 16-Glucuronide-estriol [periplasm]

484. Glucuronate transport in via proton symport estriol-16-glucuronide, periplasmatic
   16-Glucuronide-estriol [periplasm] + H+ [periplasm] => 16-Glucuronide-estriol [cytosol] + H+ [cytosol]

485. beta-glucuronidase reaction product export estriol, periplasmatic
   Estriol c [cytosol] => Estriol c [periplasm]

486. estriol diffusion extracellular to periplasm
   Estriol c [extracellular space] <=> Estriol c [periplasm]

487. estrone 3-glucosiduronic acid diffusion extracellular to periplasm
   estrone 3-glucosiduronic acid [extracellular space] <=> estrone 3-glucosiduronic acid [periplasm]

488. Glucuronate transport in via proton symport Estrone-3-glucuronide, periplasmatic
   estrone 3-glucosiduronic acid [periplasm] + H+ [periplasm] => estrone 3-glucosiduronic acid [cytosol] + H+ [cytosol]

489. estrone diffusion extracellular to periplasm
   Estrone cytosol [extracellular space] <=> Estrone cytosol [periplasm]

490. beta-glucuronidase reaction product export estrone, periplasmatic
   Estrone cytosol [cytosol] => Estrone cytosol [periplasm]

491. etha[c] diffusion extracellular to periplasm
   Ethanolamine [extracellular space] <=> Ethanolamine [periplasm]

492. Ethanolamine transport in via proton symport, periplasmatic
   Ethanolamine [periplasm] + H+ [periplasm] => Ethanolamine [cytosol] + H+ [cytosol]

493. ethanesulfonate diffusion extracellular to periplasm
   ethanesulfonate [extracellular space] <=> ethanesulfonate [periplasm]

494. ethanesulfonate transport via ABC system, periplasmatic
   ATP [cytosol] + ethanesulfonate [periplasm] + H2O [cytosol] => ADP [cytosol] + ethanesulfonate [cytosol] + H+ [cytosol] + phosphate [cytosol]

495. ethanol diffusion extracellular to periplasm
   Ethanol [extracellular space] <=> Ethanol [periplasm]

496. ethanol reversible transport via proton symport, periplasmatic
   Ethanol [periplasm] + H+ [periplasm] <=> Ethanol [cytosol] + H+ [cytosol]

497. Ezetimibe Glucuronide diffusion extracellular to periplasm
   Ezetimibe Glucuronide [extracellular space] <=> Ezetimibe Glucuronide [periplasm]

498. Glucuronate transport in via proton symport Ezetimibe Glucuronide, periplasmatic
   Ezetimibe Glucuronide [periplasm] + H+ [periplasm] => Ezetimibe Glucuronide [cytosol] + H+ [cytosol]

499. beta-glucuronidase reaction product export Ezetimibe, periplasmatic
   Ezetimibe [cytosol] => Ezetimibe [periplasm]

500. Ezetimibe diffusion extracellular to periplasm
   Ezetimibe [extracellular space] <=> Ezetimibe [periplasm]

501. formaldehyde diffusion extracellular to periplasm
   formaldehyde [extracellular space] <=> formaldehyde [periplasm]

502. Free Diffusion, periplasmatic
   formaldehyde [periplasm] <=> formaldehyde [cytosol]

503. 5-Fluorocytosine diffusion extracellular to periplasm
   5-Fluorocytosine [extracellular space] <=> 5-Fluorocytosine [periplasm]

504. 5-fluorocytosine transport via Faciliated Diffusion, periplasmatic
   5-Fluorocytosine [periplasm] <=> 5-Fluorocytosine [cytosol]

505. Fe2+ diffusion extracellular to periplasm
   Fe2+ [extracellular space] <=> Fe2+ [periplasm]

506. iron (II) transport via ABC system, periplasmatic
   ATP [cytosol] + Fe2+ [periplasm] + H2O [cytosol] => ADP [cytosol] + Fe2+ [cytosol] + H+ [cytosol] + phosphate [cytosol]

507. Fe3+ diffusion extracellular to periplasm
   Fe3+ [extracellular space] <=> Fe3+ [periplasm]

508. iron (III) transport via ABC system, periplasmatic, EC 3.6.3.30
   ATP [cytosol] + Fe3+ [periplasm] + H2O [cytosol] => ADP [cytosol] + Fe3+ [cytosol] + H+ [cytosol] + phosphate [cytosol]

509. iron III transport, periplasmatic
   Fe3+ [periplasm] => Fe3+ [cytosol]

510. Ferrichrome diffusion extracellular to periplasm
   Ferrichrome [extracellular space] <=> Ferrichrome [periplasm]

511. Ferrichrome transport via ABC module, periplasmatic, EC 3.6.3.34
   ATP [cytosol] + Ferrichrome [periplasm] + H2O [cytosol] => ADP [cytosol] + Ferrichrome [cytosol] + H+ [cytosol] + phosphate [cytosol]

512. Folate secretion, periplasmatic
   Folate [cytosol] => Folate [periplasm]

513. Folate diffusion extracellular to periplasm
   Folate [extracellular space] <=> Folate [periplasm]

514. Formate diffusion extracellular to periplasm
   Formate [extracellular space] <=> Formate [periplasm]

515. formate transport in via proton symport, periplasmatic
   Formate [periplasm] + H+ [periplasm] <=> Formate [cytosol] + H+ [cytosol]

516. D-Fructuronate diffusion extracellular to periplasm
   D-Fructuronate [extracellular space] <=> D-Fructuronate [periplasm]

517. D-fructuronate transport via proton symport, reversible, periplasmatic
   D-Fructuronate [periplasm] + H+ [periplasm] <=> D-Fructuronate [cytosol] + H+ [cytosol]

518. D-Fructose diffusion extracellular to periplasm
   D-Fructose [extracellular space] <=> D-Fructose [periplasm]

519. D-fructose transport via PEP:Pyr PTS, periplasmatic
   D-Fructose [periplasm] + Phosphoenolpyruvate [cytosol] => D-Fructose 1-phosphate [cytosol] + Pyruvate [cytosol]

520. L-Fucose 1-phosphate diffusion extracellular to periplasm
   L-Fucose 1-phosphate [extracellular space] <=> L-Fucose 1-phosphate [periplasm]

521. Fucose 1-phosphate transport via phosphate antiport, periplasmatic
   L-Fucose 1-phosphate [periplasm] + 2 phosphate [cytosol] <=> L-Fucose 1-phosphate [cytosol] + 2 phosphate [periplasm]

522. Fumarate diffusion extracellular to periplasm
   Fumarate [extracellular space] <=> Fumarate [periplasm]

523. Fumarate transport via proton symport (2 H), periplasmatic
   Fumarate [periplasm] + 2 H+ [periplasm] => Fumarate [cytosol] + 2 H+ [cytosol]

524. Fumarate transport via diffusion, periplasmatic
   Fumarate [cytosol] <=> Fumarate [periplasm]

525. fumarate irreversible transport via symport, periplasmatic
   Fumarate [periplasm] + H+ [periplasm] => Fumarate [cytosol] + H+ [cytosol]

526. fluvstatin-glucuronide diffusion extracellular to periplasm
   fluvstatin-glucuronide [extracellular space] <=> fluvstatin-glucuronide [periplasm]

527. Glucuronate transport in via proton symport fluvstatin-glucuronide, periplasmatic
   fluvstatin-glucuronide [periplasm] + H+ [periplasm] => fluvstatin-glucuronide [cytosol] + H+ [cytosol]

528. des-isopropyl-dihydro-fluvastatin-tetranor-glucuronide diffusion extracellular to periplasm
   des-isopropyl-dihydro-fluvastatin-tetranor-glucuronide [extracellular space] <=> des-isopropyl-dihydro-fluvastatin-tetranor-glucuronide [periplasm]

529. Glucuronate transport in via proton symport des-isopropyl-dihydro-fluvastatin-tetranor-glucuronide, periplasmatic
   des-isopropyl-dihydro-fluvastatin-tetranor-glucuronide [periplasm] + H+ [periplasm] => des-isopropyl-dihydro-fluvastatin-tetranor-glucuronide [cytosol] + H+ [cytosol]

530. beta-glucuronidase reaction product export des-isopropyl-dihydro-fluvastatin-tetranor, periplasmatic
   des-isopropyl-dihydro-fluvastatin-tetranor [cytosol] => des-isopropyl-dihydro-fluvastatin-tetranor [periplasm]

531. des-isopropyl-dihydro-fluvastatin-tetranor diffusion extracellular to periplasm
   des-isopropyl-dihydro-fluvastatin-tetranor [extracellular space] <=> des-isopropyl-dihydro-fluvastatin-tetranor [periplasm]

532. beta-glucuronidase reaction product export fluvastatin, periplasmatic
   fluvastatin [cytosol] => fluvastatin [periplasm]

533. fluvastatin diffusion extracellular to periplasm
   fluvastatin [extracellular space] <=> fluvastatin [periplasm]

534. D-Glucose 6-phosphate diffusion extracellular to periplasm
   D-Glucose 6-phosphate [extracellular space] <=> D-Glucose 6-phosphate [periplasm]

535. Glucose-6-phosphate transport via phosphate antiport, periplasmatic
   D-Glucose 6-phosphate [periplasm] + 2 phosphate [cytosol] => D-Glucose 6-phosphate [cytosol] + 2 phosphate [periplasm]

536. D-Galactonate diffusion extracellular to periplasm
   D-Galactonate [extracellular space] <=> D-Galactonate [periplasm]

537. D-galactonate transport via proton symport, reversible, periplasmatic
   D-Galactonate [periplasm] + H+ [periplasm] <=> D-Galactonate [cytosol] + H+ [cytosol]

538. D-Galactarate diffusion extracellular to periplasm
   D-Galactarate [extracellular space] <=> D-Galactarate [periplasm]

539. galactarate transport in via proton symport, periplasmatic
   D-Galactarate [periplasm] + H+ [periplasm] <=> D-Galactarate [cytosol] + H+ [cytosol]

540. galactitol diffusion extracellular to periplasm
   galactitol [extracellular space] <=> galactitol [periplasm]

541. Galactitol transport via PEP:Pyr PTS, periplasmatic
   galactitol [periplasm] + Phosphoenolpyruvate [cytosol] => Galactitol 1-phosphate [cytosol] + Pyruvate [cytosol]

542. galacturonate transport in via proton symport, periplasmatic
   D-Galacturonate [cytosol] + H+ [cytosol] <=> D-Galacturonate [periplasm] + H+ [periplasm]

543. D-Galacturonate diffusion extracellular to periplasm
   D-Galacturonate [extracellular space] <=> D-Galacturonate [periplasm]

544. D-Galactose diffusion extracellular to periplasm
   D-Galactose [extracellular space] <=> D-Galactose [periplasm]

545. D-galactose transport via ABC system, periplasmatic, EC 3.6.3.17
   ATP [cytosol] + D-Galactose [periplasm] + H2O [cytosol] => ADP [cytosol] + D-Galactose [cytosol] + H+ [cytosol] + phosphate [cytosol]

546. Galactose Transport (Uniport), periplasmatic
   D-Galactose [periplasm] <=> D-Galactose [cytosol]

547. D-Galactose Transport via Proton Symport, periplasmatic
   D-Galactose [periplasm] + 2 H+ [periplasm] => D-Galactose [cytosol] + 2 H+ [cytosol]

548. D-Glucosamine diffusion extracellular to periplasm
   D-Glucosamine [extracellular space] <=> D-Glucosamine [periplasm]

549. D-glucosamine transport via PEP:Pyr PTS, periplasmatic
   D-Glucosamine [periplasm] + Phosphoenolpyruvate [cytosol] => D-Glucosamine 6-phosphate [cytosol] + Pyruvate [cytosol]

550. gamma-butyrobetaine transport, periplasmatic
   gamma-butyrobetaine [cytosol] => gamma-butyrobetaine [periplasm]

551. Glycocholate diffusion extracellular to periplasm
   glycocholate [extracellular space] <=> glycocholate [periplasm]

552. glucuronide-conjugate of 3-methoxy-acetaminophen diffusion extracellular to periplasm
   glucuronide-conjugate of 3-methoxy-acetaminophen [extracellular space] <=> glucuronide-conjugate of 3-methoxy-acetaminophen [periplasm]

553. Glucuronate transport in via proton symport glucuronide-conjugate of 3-methoxy-acetaminophen, periplasmatic
   glucuronide-conjugate of 3-methoxy-acetaminophen [periplasm] + H+ [periplasm] => glucuronide-conjugate of 3-methoxy-acetaminophen [cytosol] + H+ [cytosol]

554. D-gluconate diffusion extracellular to periplasm
   D-gluconate [extracellular space] <=> D-gluconate [periplasm]

555. D-gluconate transport via proton symport, reversible, periplasmatic
   D-gluconate [periplasm] + H+ [periplasm] <=> D-gluconate [cytosol] + H+ [cytosol]

556. D-glucarate(2-) diffusion extracellular to periplasm
   D-glucarate(2-) [extracellular space] <=> D-glucarate(2-) [periplasm]

557. glucarate transport in via proton symport, periplasmatic
   D-glucarate(2-) [periplasm] + H+ [periplasm] <=> D-glucarate(2-) [cytosol] + H+ [cytosol]

558. D-glucuronate diffusion extracellular to periplasm
   D-glucuronate [extracellular space] <=> D-glucuronate [periplasm]

559. glucuronate transport in via proton symport, periplasmatic
   D-glucuronate [periplasm] + H+ [periplasm] <=> D-glucuronate [cytosol] + H+ [cytosol]

560. D-glucose diffusion extracellular to periplasm
   D-glucose [extracellular space] <=> D-glucose [periplasm]

561. D-glucose transport via ABC system, periplasmatic, EC 3.6.3.17
   ATP [cytosol] + D-glucose [periplasm] + H2O [cytosol] => ADP [cytosol] + D-glucose [cytosol] + H+ [cytosol] + phosphate [cytosol]

562. D-glucose transport via PEP:Pyr PTS, periplasmatic
   D-glucose [periplasm] + Phosphoenolpyruvate [cytosol] => D-Glucose 6-phosphate [cytosol] + Pyruvate [cytosol]

563. D-glucose transport in via proton symport, periplasmatic
   D-glucose [periplasm] + H+ [periplasm] => D-glucose [cytosol] + H+ [cytosol]

564. L-glutamine diffusion extracellular to periplasm
   L-glutamine [extracellular space] <=> L-glutamine [periplasm]

565. L-glutamine transport via ABC system, periplasmatic, EC 3.6.3.21
   ATP [cytosol] + L-glutamine [periplasm] + H2O [cytosol] => ADP [cytosol] + L-glutamine [cytosol] + H+ [cytosol] + phosphate [cytosol]

566. L-glutamine reversible transport via proton symport, periplasmatic
   L-glutamine [periplasm] + H+ [periplasm] <=> L-glutamine [cytosol] + H+ [cytosol]

567. Galantamine Glucuronide diffusion extracellular to periplasm
   Galantamine Glucuronide [extracellular space] <=> Galantamine Glucuronide [periplasm]

568. Glucuronate transport in via proton symport Galantamine Glucuronide, periplasmatic
   Galantamine Glucuronide [periplasm] + H+ [periplasm] => Galantamine Glucuronide [cytosol] + H+ [cytosol]

569. beta-glucuronidase reaction product export Galantamine, periplasmatic
   Galantamine [cytosol] => Galantamine [periplasm]

570. Galantamine diffusion extracellular to periplasm
   Galantamine [extracellular space] <=> Galantamine [periplasm]

571. L-glutamate diffusion extracellular to periplasm
   L-glutamate [extracellular space] <=> L-glutamate [periplasm]

572. L-glutamate transport via ABC system, periplasmatic, EC 3.6.3.21
   ATP [cytosol] + L-glutamate [periplasm] + H2O [cytosol] => ADP [cytosol] + L-glutamate [cytosol] + H+ [cytosol] + phosphate [cytosol]

573. L-glutamate transport in via proton symport, periplasmatic
   L-glutamate [periplasm] + H+ [periplasm] => L-glutamate [cytosol] + H+ [cytosol]

574. Major Facilitator (Mfs) Tcdb:2.A.18.6.3, periplasmatic
   L-glutamate [periplasm] + Sodium [periplasm] => L-glutamate [cytosol] + Sodium [cytosol]

575. Glycyl-L-asparagine diffusion extracellular to periplasm
   Glycyl-L-asparagine [extracellular space] <=> Glycyl-L-asparagine [periplasm]

576. Glycyl-L-asparagine transport via ABC system, periplasmatic
   ATP [cytosol] + Glycyl-L-asparagine [periplasm] + H2O [cytosol] => ADP [cytosol] + Glycyl-L-asparagine [cytosol] + H+ [cytosol] + phosphate [cytosol]

577. Glycyl-L-aspartate diffusion extracellular to periplasm
   Glycyl-L-aspartate [extracellular space] <=> Glycyl-L-aspartate [periplasm]

578. Glycyl-L-aspartate transport via ABC system, periplasmatic
   ATP [cytosol] + Glycyl-L-aspartate [periplasm] + H2O [cytosol] => ADP [cytosol] + Glycyl-L-aspartate [cytosol] + H+ [cytosol] + phosphate [cytosol]

579. glycine betaine diffusion extracellular to periplasm
   glycine betaine [extracellular space] <=> glycine betaine [periplasm]

580. Glycine betaine transport via ABC system, periplasmatic
   ATP [cytosol] + glycine betaine [periplasm] + H2O [cytosol] => ADP [cytosol] + glycine betaine [cytosol] + H+ [cytosol] + phosphate [cytosol]

581. Glycine betaine transport via proton symport, reversible, periplasmatic
   glycine betaine [periplasm] + H+ [periplasm] <=> glycine betaine [cytosol] + H+ [cytosol]

582. Glycerol 3-phosphate diffusion extracellular to periplasm
   Glycerol 3-phosphate [extracellular space] <=> Glycerol 3-phosphate [periplasm]

583. sn-Glycerol 3-phosphate transport via ABC system, periplasmatic, EC 3.6.3.20
   ATP [cytosol] + Glycerol 3-phosphate [periplasm] + H2O [cytosol] => ADP [cytosol] + Glycerol 3-phosphate [cytosol] + H+ [cytosol] + phosphate [cytosol]

584. glycerol-3-phosphate transport in via proton symport irreversible, periplasmatic
   Glycerol 3-phosphate [periplasm] + H+ [periplasm] => Glycerol 3-phosphate [cytosol] + H+ [cytosol]

585. glycolate diffusion extracellular to periplasm
   glycolate [extracellular space] <=> glycolate [periplasm]

586. glycolate transport via proton symport, reversible, periplasmatic
   glycolate [periplasm] + H+ [periplasm] <=> glycolate [cytosol] + H+ [cytosol]

587. Gly-Cys diffusion extracellular to periplasm
   Gly-Cys [extracellular space] <=> Gly-Cys [periplasm]

588. Gly-Cys ABC transporter, periplasmatic
   ATP [cytosol] + Gly-Cys [periplasm] + H2O [cytosol] => ADP [cytosol] + Gly-Cys [cytosol] + H+ [cytosol] + phosphate [cytosol]

589. Glycerol diffusion extracellular to periplasm
   Glycerol [extracellular space] <=> Glycerol [periplasm]

590. Glycerol Transport via Channel, periplasmatic
   Glycerol [cytosol] <=> Glycerol [periplasm]

591. Glycyl-L-glutamine diffusion extracellular to periplasm
   Glycyl-L-glutamine [extracellular space] <=> Glycyl-L-glutamine [periplasm]

592. Glycyl-L-glutamine transport via ABC system, periplasmatic
   ATP [cytosol] + Glycyl-L-glutamine [periplasm] + H2O [cytosol] => ADP [cytosol] + Glycyl-L-glutamine [cytosol] + H+ [cytosol] + phosphate [cytosol]

593. Glycyl-L-glutamate diffusion extracellular to periplasm
   Glycyl-L-glutamate [extracellular space] <=> Glycyl-L-glutamate [periplasm]

594. Glycyl-L-glutamate transport via ABC system, periplasmatic
   ATP [cytosol] + Glycyl-L-glutamate [periplasm] + H2O [cytosol] => ADP [cytosol] + Glycyl-L-glutamate [cytosol] + H+ [cytosol] + phosphate [cytosol]

595. Glycylleucine diffusion extracellular to periplasm
   Glycylleucine [extracellular space] <=> Glycylleucine [periplasm]

596. Transport of Glycylleucine by the Apical Pept1 Amino Acid Transporters, periplasmatic
   Glycylleucine [periplasm] + H+ [periplasm] => Glycylleucine [cytosol] + H+ [cytosol]

597. Glycyl-L-methionine diffusion extracellular to periplasm
   Glycyl-L-methionine [extracellular space] <=> Glycyl-L-methionine [periplasm]

598. Glycyl-L-methionine transport via ABC system, periplasmatic
   ATP [cytosol] + Glycyl-L-methionine [periplasm] + H2O [cytosol] => ADP [cytosol] + Glycyl-L-methionine [cytosol] + H+ [cytosol] + phosphate [cytosol]

599. Glycylphenylalanine diffusion extracellular to periplasm
   Glycylphenylalanine [extracellular space] <=> Glycylphenylalanine [periplasm]

600. Glycyl-L-phenylalanine transport via ABC system, periplasmatic
   ATP [cytosol] + Glycylphenylalanine [periplasm] + H2O [cytosol] => ADP [cytosol] + Glycylphenylalanine [cytosol] + H+ [cytosol] + phosphate [cytosol]

601. Glycylproline diffusion extracellular to periplasm
   Glycylproline [extracellular space] <=> Glycylproline [periplasm]

602. Glycyl-L-proline transport via ABC system, periplasmatic
   ATP [cytosol] + Glycylproline [periplasm] + H2O [cytosol] => ADP [cytosol] + Glycylproline [cytosol] + H+ [cytosol] + phosphate [cytosol]

603. Glycyl-L-tyrosine diffusion extracellular to periplasm
   Glycyl-L-tyrosine [extracellular space] <=> Glycyl-L-tyrosine [periplasm]

604. Glycyl-L-tyrosine transport via ABC system, periplasmatic
   ATP [cytosol] + Glycyl-L-tyrosine [periplasm] + H2O [cytosol] => ADP [cytosol] + Glycyl-L-tyrosine [cytosol] + H+ [cytosol] + phosphate [cytosol]

605. Glycine diffusion extracellular to periplasm
   Glycine [extracellular space] <=> Glycine [periplasm]

606. Glycine Reversible Transport via Proton Symport, periplasmatic
   Glycine [periplasm] + H+ [periplasm] <=> Glycine [cytosol] + H+ [cytosol]

607. Gemfibrozil 1-O-Beta-Glucuronide diffusion extracellular to periplasm
   Gemfibrozil 1-O-Beta-Glucuronide [extracellular space] <=> Gemfibrozil 1-O-Beta-Glucuronide [periplasm]

608. Glucuronate transport in via proton symport Gemfibrozil 1-O-Beta-Glucuronide, periplasmatic
   Gemfibrozil 1-O-Beta-Glucuronide [periplasm] + H+ [periplasm] => Gemfibrozil 1-O-Beta-Glucuronide [cytosol] + H+ [cytosol]

609. M3 Glucuronide diffusion extracellular to periplasm
   M3 Glucuronide [extracellular space] <=> M3 Glucuronide [periplasm]

610. Glucuronate transport in via proton symport M3 Glucuronide, periplasmatic
   M3 Glucuronide [periplasm] + H+ [periplasm] => M3 Glucuronide [cytosol] + H+ [cytosol]

611. beta-glucuronidase reaction product export Gemfibrozil M3 (Benzoic Acid Metabolite), periplasmatic
   Gemfibrozil M3 (Benzoic Acid Metabolite) [cytosol] => Gemfibrozil M3 (Benzoic Acid Metabolite) [periplasm]

612. Gemfibrozil M3 (Benzoic Acid Metabolite) diffusion extracellular to periplasm
   Gemfibrozil M3 (Benzoic Acid Metabolite) [extracellular space] <=> Gemfibrozil M3 (Benzoic Acid Metabolite) [periplasm]

613. M2 Glucuronide diffusion extracellular to periplasm
   M2 Glucuronide [extracellular space] <=> M2 Glucuronide [periplasm]

614. Glucuronate transport in via proton symport M2 Glucuronide, periplasmatic
   M2 Glucuronide [periplasm] + H+ [periplasm] => M2 Glucuronide [cytosol] + H+ [cytosol]

615. beta-glucuronidase reaction product export Gemfibrozil M2 (Benzyl Alcohol Metabolite), periplasmatic
   Gemfibrozil M2 (Benzyl Alcohol Metabolite) [cytosol] => Gemfibrozil M2 (Benzyl Alcohol Metabolite) [periplasm]

616. Gemfibrozil M2 (Benzyl Alcohol Metabolite) diffusion extracellular to periplasm
   Gemfibrozil M2 (Benzyl Alcohol Metabolite) [extracellular space] <=> Gemfibrozil M2 (Benzyl Alcohol Metabolite) [periplasm]

617. M1 Glucuronide diffusion extracellular to periplasm
   M1 Glucuronide [extracellular space] <=> M1 Glucuronide [periplasm]

618. Glucuronate transport in via proton symport M1 Glucuronide, periplasmatic
   M1 Glucuronide [periplasm] + H+ [periplasm] => M1 Glucuronide [cytosol] + H+ [cytosol]

619. beta-glucuronidase reaction product export Gemfibrozil M1 (4-Ring Hydroxylated Metabolite), periplasmatic
   Gemfibrozil M1 (4-Ring Hydroxylated Metabolite) [cytosol] => Gemfibrozil M1 (4-Ring Hydroxylated Metabolite) [periplasm]

620. Gemfibrozil M1 (4-Ring Hydroxylated Metabolite) diffusion extracellular to periplasm
   Gemfibrozil M1 (4-Ring Hydroxylated Metabolite) [extracellular space] <=> Gemfibrozil M1 (4-Ring Hydroxylated Metabolite) [periplasm]

621. beta-glucuronidase reaction product export Gemfibrozil, periplasmatic
   Gemfibrozil [cytosol] => Gemfibrozil [periplasm]

622. Gemfibrozil diffusion extracellular to periplasm
   Gemfibrozil [extracellular space] <=> Gemfibrozil [periplasm]

623. Guanosine diffusion extracellular to periplasm
   Guanosine [extracellular space] <=> Guanosine [periplasm]

624. Guanosine Transport in via Proton Symport Reversible, periplasmatic
   Guanosine [periplasm] + H+ [periplasm] <=> Guanosine [cytosol] + H+ [cytosol]

625. glucuronide-thiomethyl-acetaminophen conjugate diffusion extracellular to periplasm
   glucuronide-thiomethyl-acetaminophen conjugate [extracellular space] <=> glucuronide-thiomethyl-acetaminophen conjugate [periplasm]

626. Glucuronate transport in via proton symport glucuronide-thiomethyl-acetaminophen conjugate, periplasmatic
   glucuronide-thiomethyl-acetaminophen conjugate [periplasm] + H+ [periplasm] => glucuronide-thiomethyl-acetaminophen conjugate [cytosol] + H+ [cytosol]

627. Water diffusion extracellular to periplasm
   H2O [extracellular space] <=> H2O [periplasm]

628. H2O Transport via Diffusion, periplasmatic
   H2O [periplasm] <=> H2O [cytosol]

629. hydrogen transport, periplasmatic
   Hydrogen [cytosol] <=> Hydrogen [periplasm]

630. Hydrogen diffusion extracellular to periplasm
   Hydrogen [extracellular space] <=> Hydrogen [periplasm]

631. Hexadecanoate (n-C16:0) diffusion extracellular to periplasm
   Hexadecanoate (n-C16:0) [extracellular space] <=> Hexadecanoate (n-C16:0) [periplasm]

632. Hexadecanoate transport via proton symport, periplasmatic
   H+ [periplasm] + Hexadecanoate (n-C16:0) [periplasm] => H+ [cytosol] + Hexadecanoate (n-C16:0) [cytosol]

633. hexanesulfonate diffusion extracellular to periplasm
   hexanesulfonate [extracellular space] <=> hexanesulfonate [periplasm]

634. hexanesulfonate transport via ABC system, periplasmatic
   ATP [cytosol] + H2O [cytosol] + hexanesulfonate [periplasm] => ADP [cytosol] + H+ [cytosol] + hexanesulfonate [cytosol] + phosphate [cytosol]

635. Mercury (Hg+2) ABC transporter, periplasmatic
   ATP [cytosol] + H2O [cytosol] + Hg2+ [cytosol] => ADP [cytosol] + H+ [cytosol] + Hg2+ [periplasm] + phosphate [cytosol]

636. Hg2+ diffusion extracellular to periplasm
   Hg2+ [extracellular space] <=> Hg2+ [periplasm]

637. L-histidine diffusion extracellular to periplasm
   L-histidine [extracellular space] <=> L-histidine [periplasm]

638. Transport of L-Histidine by Y+ Transporter, periplasmatic
   L-histidine [cytosol] <=> L-histidine [periplasm]

639. L-histidine transport via ABC system, periplasmatic, EC 3.6.3.21
   ATP [cytosol] + H2O [cytosol] + L-histidine [periplasm] => ADP [cytosol] + H+ [cytosol] + L-histidine [cytosol] + phosphate [cytosol]

640. L histidine transport in via proton symport, periplasmatic
   H+ [periplasm] + L-histidine [periplasm] => H+ [cytosol] + L-histidine [cytosol]

641. Hesperetin 3,7-Diglucuronide diffusion extracellular to periplasm
   Hesperetin 3,7-Diglucuronide [extracellular space] <=> Hesperetin 3,7-Diglucuronide [periplasm]

642. Glucuronate transport in via proton symport Hesperetin 3 7-Diglucuronide, periplasmatic
   H+ [periplasm] + Hesperetin 3,7-Diglucuronide [periplasm] => H+ [cytosol] + Hesperetin 3,7-Diglucuronide [cytosol]

643. Hesperetin 3-O-Glucuronide 7-Sulfate diffusion extracellular to periplasm
   Hesperetin 3-O-Glucuronide 7-Sulfate [extracellular space] <=> Hesperetin 3-O-Glucuronide 7-Sulfate [periplasm]

644. Glucuronate transport in via proton symport Hesperetin 3-O-Glucuronide 7-Sulfate, periplasmatic
   H+ [periplasm] + Hesperetin 3-O-Glucuronide 7-Sulfate [periplasm] => H+ [cytosol] + Hesperetin 3-O-Glucuronide 7-Sulfate [cytosol]

645. Hesperetin 3-O-Glucuronide (Aglycone Of Hesperidin) diffusion extracellular to periplasm
   Hesperetin 3-O-Glucuronide (Aglycone Of Hesperidin) [extracellular space] <=> Hesperetin 3-O-Glucuronide (Aglycone Of Hesperidin) [periplasm]

646. Glucuronate transport in via proton symport Hesperetin 3-O-Glucuronide (Aglycone Of Hesperidin), periplasmatic
   H+ [periplasm] + Hesperetin 3-O-Glucuronide (Aglycone Of Hesperidin) [periplasm] => H+ [cytosol] + Hesperetin 3-O-Glucuronide (Aglycone Of Hesperidin) [cytosol]

647. beta-glucuronidase reaction product export Hesperetin 3-O-Glucuronide (Aglycone Of Hesperidin), periplasmatic
   Hesperetin 3-O-Glucuronide (Aglycone Of Hesperidin) [cytosol] => Hesperetin 3-O-Glucuronide (Aglycone Of Hesperidin) [periplasm]

648. beta-glucuronidase reaction product export Hesperetin 3-O-Sulfate, periplasmatic
   Hesperetin 3-O-Sulfate [cytosol] => Hesperetin 3-O-Sulfate [periplasm]

649. Hesperetin 3-O-Sulfate diffusion extracellular to periplasm
   Hesperetin 3-O-Sulfate [extracellular space] <=> Hesperetin 3-O-Sulfate [periplasm]

650. Hesperetin 7-O-Glucuronide 3-Sulfate diffusion extracellular to periplasm
   Hesperetin 7-O-Glucuronide 3-Sulfate [extracellular space] <=> Hesperetin 7-O-Glucuronide 3-Sulfate [periplasm]

651. Glucuronate transport in via proton symport Hesperetin 7-O-Glucuronide 3-Sulfate, periplasmatic
   H+ [periplasm] + Hesperetin 7-O-Glucuronide 3-Sulfate [periplasm] => H+ [cytosol] + Hesperetin 7-O-Glucuronide 3-Sulfate [cytosol]

652. Hesperetin 7-O-Glucuronide (Aglycone Of Hesperidin) diffusion extracellular to periplasm
   Hesperetin 7-O-Glucuronide (Aglycone Of Hesperidin) [extracellular space] <=> Hesperetin 7-O-Glucuronide (Aglycone Of Hesperidin) [periplasm]

653. Glucuronate transport in via proton symport Hesperetin 7-O-Glucuronide (Aglycone Of Hesperidin), periplasmatic
   H+ [periplasm] + Hesperetin 7-O-Glucuronide (Aglycone Of Hesperidin) [periplasm] => H+ [cytosol] + Hesperetin 7-O-Glucuronide (Aglycone Of Hesperidin) [cytosol]

654. beta-glucuronidase reaction product export Hesperetin 7-O-Glucuronide (Aglycone Of Hesperidin), periplasmatic
   Hesperetin 7-O-Glucuronide (Aglycone Of Hesperidin) [cytosol] => Hesperetin 7-O-Glucuronide (Aglycone Of Hesperidin) [periplasm]

655. beta-glucuronidase reaction product export Hesperetin 7-O-Sulfate, periplasmatic
   Hesperetin 7-O-Sulfate [cytosol] => Hesperetin 7-O-Sulfate [periplasm]

656. Hesperetin 7-O-Sulfate diffusion extracellular to periplasm
   Hesperetin 7-O-Sulfate [extracellular space] <=> Hesperetin 7-O-Sulfate [periplasm]

657. beta-glucuronidase reaction product export Hesperetin, periplasmatic
   Hesperetin [cytosol] => Hesperetin [periplasm]

658. Hesperetin diffusion extracellular to periplasm
   Hesperetin [extracellular space] <=> Hesperetin [periplasm]

659. Hypoxanthine diffusion extracellular to periplasm
   Hypoxanthine [extracellular space] <=> Hypoxanthine [periplasm]

660. Hypoxanthine transport irreversible, periplasmatic
   Hypoxanthine [periplasm] => Hypoxanthine [cytosol]

661. proton diffusion extracellular to periplasm
   H+ [extracellular space] <=> H+ [periplasm]

662. ibuprofen acyl glucuronide diffusion extracellular to periplasm
   ibuprofen acyl glucuronide [extracellular space] <=> ibuprofen acyl glucuronide [periplasm]

663. Glucuronate transport in via proton symport ibuprofen acyl glucuronide, periplasmatic
   H+ [periplasm] + ibuprofen acyl glucuronide [periplasm] => H+ [cytosol] + ibuprofen acyl glucuronide [cytosol]

664. beta-glucuronidase reaction product export ibuprofen-S, periplasmatic
   ibuprofen-S [cytosol] => ibuprofen-S [periplasm]

665. ibuprofen-S diffusion extracellular to periplasm
   ibuprofen-S [extracellular space] <=> ibuprofen-S [periplasm]

666. L-Idonate diffusion extracellular to periplasm
   L-Idonate [extracellular space] <=> L-Idonate [periplasm]

667. L-idonate transport via proton symport, reversible, periplasmatic, EC 3.6.3
   H+ [periplasm] + L-Idonate [periplasm] <=> H+ [cytosol] + L-Idonate [cytosol]

668. L-isoleucine diffusion extracellular to periplasm
   L-isoleucine [extracellular space] <=> L-isoleucine [periplasm]

669. L-isoleucine transport via ABC system, periplasmatic
   ATP [cytosol] + H2O [cytosol] + L-isoleucine [periplasm] => ADP [cytosol] + H+ [cytosol] + L-isoleucine [cytosol] + phosphate [cytosol]

670. L-isoleucine reversible transport via proton symport, periplasmatic
   H+ [periplasm] + L-isoleucine [periplasm] <=> H+ [cytosol] + L-isoleucine [cytosol]

671. Transport of L-Isoleucine  via Sodium Symport, periplasmatic
   L-isoleucine [periplasm] + Sodium [periplasm] => L-isoleucine [cytosol] + Sodium [cytosol]

672. Indomethacin Glucuronide diffusion extracellular to periplasm
   Indomethacin Glucuronide [extracellular space] <=> Indomethacin Glucuronide [periplasm]

673. Glucuronate transport in via proton symport Indomethacin Glucuronide, periplasmatic
   H+ [periplasm] + Indomethacin Glucuronide [periplasm] => H+ [cytosol] + Indomethacin Glucuronide [cytosol]

674. beta-glucuronidase reaction product export Indomethacin, periplasmatic
   Indomethacin [cytosol] => Indomethacin [periplasm]

675. Indomethacin diffusion extracellular to periplasm
   Indomethacin [extracellular space] <=> Indomethacin [periplasm]

676. indole-3-acetate diffusion extracellular to periplasm
   indole-3-acetate [extracellular space] <=> indole-3-acetate [periplasm]

677. Indole-3-acetate transport in via proton symport reversible, periplasmatic
   H+ [periplasm] + indole-3-acetate [periplasm] <=> H+ [cytosol] + indole-3-acetate [cytosol]

678. Indole diffusion extracellular to periplasm
   Indole [extracellular space] <=> Indole [periplasm]

679. Indole transport via proton symport, reversible, periplasmatic
   H+ [periplasm] + Indole [periplasm] <=> H+ [cytosol] + Indole [cytosol]

680. Inosine diffusion extracellular to periplasm
   Inosine [extracellular space] <=> Inosine [periplasm]

681. Inosine Transport in via Proton Symport, Reversible, periplasmatic
   H+ [periplasm] + Inosine [periplasm] <=> H+ [cytosol] + Inosine [cytosol]

682. Indanyl Glucuronide M1 diffusion extracellular to periplasm
   Indanyl Glucuronide M1 [extracellular space] <=> Indanyl Glucuronide M1 [periplasm]

683. Glucuronate transport in via proton symport Indanyl Glucuronide M1, periplasmatic
   H+ [periplasm] + Indanyl Glucuronide M1 [periplasm] => H+ [cytosol] + Indanyl Glucuronide M1 [cytosol]

684. beta-glucuronidase reaction product export Indinavir, periplasmatic
   Indinavir [cytosol] => Indinavir [periplasm]

685. Indinavir diffusion extracellular to periplasm
   Indinavir [extracellular space] <=> Indinavir [periplasm]

686. Isethionic acid diffusion extracellular to periplasm
   Isethionic acid [extracellular space] <=> Isethionic acid [periplasm]

687. isethionate transport via ABC system, periplasmatic
   ATP [cytosol] + H2O [cytosol] + Isethionic acid [periplasm] => ADP [cytosol] + H+ [cytosol] + Isethionic acid [cytosol] + phosphate [cytosol]

688. Isoniazid diffusion extracellular to periplasm
   Isoniazid [extracellular space] <=> Isoniazid [periplasm]

689. Isoniazid permease, periplasmatic
   Isoniazid [periplasm] <=> Isoniazid [cytosol]

690. Isosorbide 5-Mononitrate 2-Beta-D-Glucuronide diffusion extracellular to periplasm
   Isosorbide 5-Mononitrate 2-Beta-D-Glucuronide [extracellular space] <=> Isosorbide 5-Mononitrate 2-Beta-D-Glucuronide [periplasm]

691. Glucuronate transport in via proton symport Isosorbide 5-Mononitrate 2-Beta-D-Glucuronide, periplasmatic
   H+ [periplasm] + Isosorbide 5-Mononitrate 2-Beta-D-Glucuronide [periplasm] => H+ [cytosol] + Isosorbide 5-Mononitrate 2-Beta-D-Glucuronide [cytosol]

692. beta-glucuronidase reaction product export Isosorbide 5-Mononitrate, periplasmatic
   Isosorbide 5-Mononitrate [cytosol] => Isosorbide 5-Mononitrate [periplasm]

693. Isosorbide 5-Mononitrate  diffusion extracellular to periplasm
   Isosorbide 5-Mononitrate [extracellular space] <=> Isosorbide 5-Mononitrate [periplasm]

694. Ketoprofen Glucuronide diffusion extracellular to periplasm
   Ketoprofen Glucuronide [extracellular space] <=> Ketoprofen Glucuronide [periplasm]

695. Glucuronate transport in via proton symport Ketoprofen Glucuronide, periplasmatic
   H+ [periplasm] + Ketoprofen Glucuronide [periplasm] => H+ [cytosol] + Ketoprofen Glucuronide [cytosol]